AGORA2 Salmonella enterica subsp enterica serovar Enteritidis str 648900 1 16: Starch and sucrose metabolism
Organism: Salmonella enterica subsp enterica serovar Enteritidis str 648900 1 16
23 reactions and 27 genes.

1. Amylomaltase (maltotriose) (AMALT1), EC 2.4.1.25
   Maltose + maltotriose → D-glucose + Maltotetraose  (cytosol)
   Genes: SEEE0116_RS41720

2. beta-glucosidase (methyl-alpha-D-glucoside) (MADGBG), EC 3.2.1.21
   Water + alpha-Methyl-D-glucoside ⇌ D-glucose + methanol  (cytosol)
   Genes: WP_000871548.1 or SEEE0116_RS38230

3. beta-glucosidase (MBDGBG), EC 3.2.1.21
   Water + beta-Methylglucoside ⇌ D-glucose + methanol  (cytosol)
   Genes: SEEE0116_RS38230 or WP_000871548.1

4. Sucrose:sucrose 1F-beta-D-fructosyltransferase (S1FBFRCTSLT)
   2 Sucrose ⇌ 1F-beta-D-Fructosylsucrose + D-glucose  (cytosol)
   Genes: SEEE0116_RS42885 or WP_000191404.1

5. Amylomaltase (maltotetraose) (AMALT2), EC 2.4.1.25
   Maltose + Maltotetraose → D-glucose + maltopentaose  (cytosol)
   Genes: SEEE0116_RS41720

6. Amylomaltase (maltopentaose) (AMALT3), EC 2.4.1.25
   Maltose + maltopentaose → D-glucose + Maltohexaose  (cytosol)
   Genes: SEEE0116_RS41720

7. Amylomaltase (maltohexaose) (AMALT4), EC 2.4.1.25
   Maltose + Maltohexaose → D-glucose + maltoheptaose  (cytosol)
   Genes: SEEE0116_RS41720

8. Maltodextrin phosphorylase (maltoheptaose) (MLTP3), EC 2.4.1.1
   maltoheptaose + hydrogenphosphate ⇌ D-Glucose 1-phosphate + Maltohexaose  (cytosol)
   Genes: WP_000082262.1 or SEEE0116_RS41725

9. 3 phospho D glyceroyl phosphate alpha D glucose 1 phosphate 6 phosphotransferase (G16BPS)
   3-Phospho-D-glyceroyl phosphate + D-Glucose 1-phosphate ⇌ 3-Phospho-D-glycerate + Alpha-D-Glucose 1,6-bisphosphate  (cytosol)
   Genes: SEEE0116_RS41025

10. Glucose-1-phosphate cytidylyltransferase (EC 2.7.7.33) (G1PCT)
   CTP + D-Glucose 1-phosphate + proton ⇌ CDPglucose + Diphosphate  (cytosol)
   Genes: WP_000648783.1 or SEEE0116_RS27215

11. Maltodextrin phosphorylase (maltopentaose) (MLTP1), EC 2.4.1.1
   maltopentaose + hydrogenphosphate ⇌ D-Glucose 1-phosphate + Maltotetraose  (cytosol)
   Genes: WP_000082262.1 or SEEE0116_RS41725

12. Maltodextrin phosphorylase (maltohexaose) (MLTP2), EC 2.4.1.1
   Maltohexaose + hydrogenphosphate ⇌ D-Glucose 1-phosphate + maltopentaose  (cytosol)
   Genes: WP_000082262.1 or SEEE0116_RS41725

13. 1,4-beta-D-Glucan glucohydrolase (BGLA), EC 3.2.1.21
   cellobiose + Water → 2 D-glucose  (cytosol)
   Genes: SEEE0116_RS38230 or WP_000871548.1

14. beta-glucoside kinase, cellobiose kinase (CELLBK)
   ATP + cellobiose → 6-Phospho-beta-D-glucosyl-(1,4)-D-glucose + ADP + proton  (cytosol)
   Genes: SEEE0116_RS27795 or WP_001257327.1

15. glycogen synthase (ADPGlc) (GLCS1), EC 2.4.1.21
   ADP alpha-D-glucoside(2-) → ADP + Glycogen + proton  (cytosol)
   Genes: SEEE0116_RS41825

16. glycogen phosphorylase (GLCP)
   Glycogen + hydrogenphosphate → D-Glucose 1-phosphate  (cytosol)
   Genes: (SEEE0116_RS41725 or WP_000082262.1) or (WP_000993424.1 or SEEE0116_RS41820)

17. Alpha-Glucosidase (MALT), EC 3.2.1.20
   Water + Maltose → 2 D-glucose  (cytosol)
   Genes: WP_001087039.1 or SEEE0116_RS31120

18. maltose-6-phosphate hydrolase (MALT6PH), EC 3.2.1.122
   Water + Maltose 6-phosphate → D-Glucose 6-phosphate + D-glucose  (cytosol)

19. maltose O-acetyltransferase (MALTATr), EC 2.3.1.79
   Acetyl-CoA + Maltose ⇌ Acetyl-maltose + Coenzyme A  (cytosol)
   Genes: SEEE0116_RS31460 or WP_001278793.1

20. trehalose-6-phosphate hydrolase (TRE6PH), EC 3.2.1.93
   Water + alpha,alpha-Trehalose 6-phosphate → D-Glucose 6-phosphate + D-glucose  (cytosol)
   Genes: SEEE0116_RS36585

21. trehalose-phosphatase (TRE6PP), EC 3.1.3.12
   Water + alpha,alpha-Trehalose 6-phosphate → hydrogenphosphate + Trehalose  (cytosol)
   Genes: SEEE0116_RS47075

22. Alpha, Alpha-Trehalase (TREH), EC 3.2.1.28
   Water + Trehalose → 2 D-glucose  (cytosol)
   Genes: (WP_000934257.1 or SEEE0116_RS28000 or WP_000612838.1) or SEEE0116_RS42155

23. UDPglucose Pyrophosphohydrolase (UDPGP), EC 3.6.1.45, 3.6.1.8, 3.6.1.9
   Water + UDPglucose → D-Glucose 1-phosphate + 2 proton + UMP  (cytosol)
   Genes: SEEE0116_RS47765 or SEEE0116_RS31570